AGORA2 Escherichia coli O104 H4 str 11 04080: Bile acid metabolism
Organism: Escherichia coli O104 H4 str 11 04080
6 reactions and 2 genes.

1. 7-alpha-hydroxysteroid dehydrogenase (7AHSDH)
   Cholate + NAD+ <-> 3alpha,12alpha-Dihydroxy-7-oxo-5beta-cholanate + H+ + NADH  (cytosol)

2. 7-alpha hydroxysteroid dehydrogenase, NAD+ dependent, cholate specific, periplasmatic (7AHSDHepp)
   Cholate [periplasm] + NAD+ [cytosol] <-> 3alpha,12alpha-Dihydroxy-7-oxo-5beta-cholanate [periplasm] + H+ [cytosol] + NADH [cytosol]

3. 7-alpha hydroxysteroid dehydrogenase, NAD+ dependent, chenodeoxycholate specific, periplasmatic (CDCA7aHSDHepp)
   chenodeoxycholate [periplasm] + NAD+ [cytosol] <-> 7-Dehydrochenodeoxycholate [periplasm] + H+ [cytosol] + NADH [cytosol]

4. Glycodeoxycholate hydrolysis by bile salt hydrolase (EC 3.5.1.24), periplasmatic (GDCABSHepp)
   Glycodeoxycholic Acid + H2O -> deoxycholic acid + Glycine + H+  (periplasm)

5. rxn03289 (HC01459OR)
   3alpha,7alpha,12alpha,24-Tetrahydroxy-5beta-cholestanoyl-CoA + NAD+ <-> 3alpha,7alpha,12alpha-trihydroxy-24-oxo-5beta-cholestan-26-oyl-CoA(4-) + H+ + NADH  (cytosol)
   Genes: BAE59_RS25735 or BAE59_RS08240

6. Taurodeoxycholate hydrolysis by bile salt hydrolase (EC 3.5.1.24), periplasmatic (TDCABSHepp)
   H2O + Taurodeoxycholic acid -> deoxycholic acid + Taurine  (periplasm)